TBE6-bin-01 (celawson87/reverseEcology): D-Glutamine and D-glutamate metabolism
Organism: an organism or community that the file does not name
4 reactions and 4 genes.
The model file names no subsystems; reactions are grouped by the subsystem or pathway that their identifiers have in BiGG, VMH, KEGG or MetaCyc, so a group may be only a fragment of its pathway.

1. UDP-N-acetylmuramate:L-alanine ligase (ADP-forming) (rxn02286_c), EC 6.3.2.8
   ATP + L-Alanine + UDP-MurNAc => ADP + Phosphate + H+ + UDP-N-acetylmuramoyl-L-alanine  (cytosol)
   Genes: TBE6-bin-01_CDS_1724

2. UDP-N-acetylmuramoyl-L-alanine:D-glutamate ligase(ADP-forming) (rxn02008_c), EC 6.3.2.9
   ATP + D-Glutamate + UDP-N-acetylmuramoyl-L-alanine => ADP + Phosphate + H+ + UDP-N-acetylmuramoyl-L-alanyl-D-glutamate  (cytosol)
   Genes: TBE6-bin-01_CDS_385

3. glutamate_racemase (rxn00193_c), EC 5.1.1.3
   L-Glutamate <=> D-Glutamate  (cytosol)
   Genes: TBE6-bin-01_CDS_1585

4. D glutamate hydro lyase cyclizing 5 oxo D proline forming (rxn01157_c), EC 4.2.1.48
   D-Glutamate <=> H2O + 5-Oxo-D-proline  (cytosol)
   Genes: TBE6-bin-01_CDS_2685